A KEGG organism pathway
Organism: Pseudomonas aeruginosa PA1R (Prokaryotes > Bacteria > other Gammaproteobacteria > Pseudomonas)
Projected from a reference pathway through KEGG orthologs, so not all of it need apply to this organism.

Reaction sequence 1
1. Acetyl-CoA + Oxaloacetate <=> Citrate. Citrate + CoA <=> Acetyl-CoA + H2O + Oxaloacetate (R00351, EC 2.3.3.1, 2.3.3.5). Catalysed by citrate synthase: PA1R_gp5161; 2-methylcitrate synthase: PA1R_gp4289.
2. Citrate <=> Isocitrate. Citrate <=> cis-Aconitate + H2O (R01325, EC 4.2.1.3). Catalysed by aconitate hydratase 2 / 2-methylisocitrate dehydratase: PA1R_gp5404; aconitate hydratase A / 2-methylisocitrate dehydratase: PA1R_gp5143. Then: Isocitrate <=> cis-Aconitate + H2O (R01900, EC 4.2.1.3). Catalysed by aconitate hydratase 2 / 2-methylisocitrate dehydratase: PA1R_gp5404; aconitate hydratase A / 2-methylisocitrate dehydratase: PA1R_gp5143. Alternatively: Citrate <=> Isocitrate (R01324, EC 4.2.1.3). Catalysed by aconitate hydratase 2 / 2-methylisocitrate dehydratase: PA1R_gp5404; aconitate hydratase A / 2-methylisocitrate dehydratase: PA1R_gp5143.
3. Isocitrate => 2-Oxoglutarate. Isocitrate + NADP+ <=> Oxalosuccinate + NADPH + H+ (R01899, EC 1.1.1.42). Catalysed by isocitrate dehydrogenase: PA1R_gp0424, PA1R_gp0425. Then: Oxalosuccinate <=> 2-Oxoglutarate + CO2 (R00268, EC 1.1.1.42). Catalysed by isocitrate dehydrogenase: PA1R_gp0424, PA1R_gp0425. Alternatively: Isocitrate + NADP+ <=> 2-Oxoglutarate + CO2 + NADPH + H+ (R00267, EC 1.1.1.42). Catalysed by isocitrate dehydrogenase: PA1R_gp0424, PA1R_gp0425.
4. 2-Oxoglutarate + Enzyme N6-(lipoyl)lysine => [Dihydrolipoyllysine-residue succinyltransferase] S-succinyldihydrolipoyllysine. 2-Oxoglutarate + Thiamin diphosphate <=> 3-Carboxy-1-hydroxypropyl-ThPP + CO2 (R00621, EC 1.2.4.2). Catalysed by 2-oxoglutarate dehydrogenase E1 component: PA1R_gp5166. Then: 3-Carboxy-1-hydroxypropyl-ThPP + Enzyme N6-(lipoyl)lysine <=> [Dihydrolipoyllysine-residue succinyltransferase] S-succinyldihydrolipoyllysine + Thiamin diphosphate (R03316, EC 1.2.4.2). Catalysed by 2-oxoglutarate dehydrogenase E1 component: PA1R_gp5166. Alternatively: 2-Oxoglutarate + Enzyme N6-(lipoyl)lysine <=> [Dihydrolipoyllysine-residue succinyltransferase] S-succinyldihydrolipoyllysine + CO2 (R01700, EC 1.2.4.2). Catalysed by 2-oxoglutarate dehydrogenase E1 component: PA1R_gp5166.
5. [Dihydrolipoyllysine-residue succinyltransferase] S-succinyldihydrolipoyllysine <=> Succinyl-CoA + Enzyme N6-(dihydrolipoyl)lysine. Succinyl-CoA + Enzyme N6-(dihydrolipoyl)lysine <=> CoA + [Dihydrolipoyllysine-residue succinyltransferase] S-succinyldihydrolipoyllysine (R02570, EC 2.3.1.61). Catalysed by 2-oxoglutarate dehydrogenase E2 component (dihydrolipoamide succinyltransferase): PA1R_gp5167.
6. Enzyme N6-(dihydrolipoyl)lysine <=> Enzyme N6-(lipoyl)lysine. Enzyme N6-(dihydrolipoyl)lysine + NAD+ <=> Enzyme N6-(lipoyl)lysine + NADH + H+ (R07618, EC 1.8.1.4). Catalysed by dihydrolipoyl dehydrogenase: PA1R_gp0051, PA1R_gp2750, PA1R_gp5168.
7. Succinyl-CoA <=> Succinate. ATP + Succinate + CoA <=> ADP + Orthophosphate + Succinyl-CoA (R00405, EC 6.2.1.5). Catalysed by succinyl-CoA synthetase alpha subunit: PA1R_gp5170; succinyl-CoA synthetase beta subunit: PA1R_gp5169. Alternatively: Succinyl-CoA + Acetate <=> Acetyl-CoA + Succinate (R10343, EC 2.8.3.18). Catalysed by succinyl-CoA:acetate CoA-transferase: PA1R_gp3380.
8. Succinate <=> Fumarate. Quinone + Succinate <=> Hydroquinone + Fumarate (R02164, EC 1.3.5.1). Catalysed by succinate dehydrogenase flavoprotein subunit: PA1R_gp5164; succinate dehydrogenase iron-sulfur subunit: PA1R_gp5165; succinate dehydrogenase cytochrome b subunit: PA1R_gp5162; succinate dehydrogenase membrane anchor subunit: PA1R_gp5163.
9. Fumarate <=> (S)-Malate. (S)-Malate <=> Fumarate + H2O (R01082, EC 4.2.1.2). Catalysed by fumarate hydratase, class I: PA1R_gp2232; fumarate hydratase, class II: PA1R_gp2370, PA1R_gp4376.
10. (S)-Malate => Oxaloacetate. (S)-Malate + Quinone <=> Oxaloacetate + Hydroquinone (R00361, EC 1.1.5.4). Catalysed by malate dehydrogenase (quinone): PA1R_gp1293, PA1R_gp2548.

Reaction sequence 2
1. Pyruvate + Thiamin diphosphate => 2-(alpha-Hydroxyethyl)thiamine diphosphate. Pyruvate + Thiamin diphosphate <=> 2-(alpha-Hydroxyethyl)thiamine diphosphate + CO2 (R00014, EC 1.2.4.1). Catalysed by pyruvate dehydrogenase E1 component: PA1R_gp2940.
2. 2-(alpha-Hydroxyethyl)thiamine diphosphate + Enzyme N6-(lipoyl)lysine <=> [Dihydrolipoyllysine-residue acetyltransferase] S-acetyldihydrolipoyllysine + Thiamin diphosphate (R03270, EC 1.2.4.1). Catalysed by pyruvate dehydrogenase E1 component: PA1R_gp2940.
3. [Dihydrolipoyllysine-residue acetyltransferase] S-acetyldihydrolipoyllysine <=> Acetyl-CoA + Enzyme N6-(dihydrolipoyl)lysine. Acetyl-CoA + Enzyme N6-(dihydrolipoyl)lysine <=> CoA + [Dihydrolipoyllysine-residue acetyltransferase] S-acetyldihydrolipoyllysine (R02569, EC 2.3.1.12). Catalysed by pyruvate dehydrogenase E2 component (dihydrolipoyllysine-residue acetyltransferase): PA1R_gp2043, PA1R_gp2941.
* Alternative to steps 1-3: Pyruvate => Acetyl-CoA. Pyruvate + CoA + NAD+ <=> Acetyl-CoA + CO2 + NADH + H+ (R00209, EC 1.2.1.104). Catalysed by pyruvate dehydrogenase E1 component: PA1R_gp2940; dihydrolipoyl dehydrogenase: PA1R_gp0051, PA1R_gp2750, PA1R_gp5168; pyruvate dehydrogenase E2 component (dihydrolipoyllysine-residue acetyltransferase): PA1R_gp2043, PA1R_gp2941.
4. Enzyme N6-(dihydrolipoyl)lysine <=> Enzyme N6-(lipoyl)lysine. Reaction R07618 (PA1R_gp0051, PA1R_gp2750, PA1R_gp5168), as in step 6 of reaction sequence 1.

Further reactions
* Oxaloacetate => Phosphoenolpyruvate. ATP + Oxaloacetate <=> ADP + Phosphoenolpyruvate + CO2 (R00341, EC 4.1.1.49). Catalysed by phosphoenolpyruvate carboxykinase (ATP): PA1R_gp3125.

Other genes on the map
* PA1R_gp3370: Pyruvate carboxyl transferase subunit
* PA1R_gp3369: Pyruvate carboxyl transferase subunit

This pathway is Citrate cycle (TCA cycle) - Pseudomonas aeruginosa PA1R.
KEGG pathway paer00020
Class: Metabolism > Carbohydrate metabolism

Modules complete in this genome
* Citrate cycle, first carbon oxidation, oxaloacetate => 2-oxoglutarate (M00010)
* Citrate cycle, second carbon oxidation, 2-oxoglutarate => oxaloacetate (M00011)
* Gluconeogenesis, oxaloacetate => fructose-6P (M00003)
* Citrate cycle (TCA cycle, Krebs cycle) (M00009)
* Pyruvate oxidation, pyruvate => acetyl-CoA (M00307)
* Methylcitrate cycle (M00982)
